L-arabinose degradation I in an organism or community that the file does not name
Subsystem of DL (cumbof/muODE), a genome-scale metabolic model of an organism or community that the file does not name. It holds 4 reactions and 2 genes.

1. L-Arabinose aldose-ketose-isomerase (rxn01292_c0), EC 5.3.1.4
   L-Arabinose ⇌ L-Ribulose  (cytosol)
   Genes: CP102280_1_2527

2. L-Arabinose aldose-ketose-isomerase (rxn15244_c0), EC 5.3.1.4
   beta-L-Arabinose ⇌ L-Ribulose  (cytosol)
   Genes: CP102280_1_2527

3. L-Arabinose aldose-ketose-isomerase (rxn15245_c0), EC 5.3.1.4
   alpha-L-Arabinose ⇌ L-Ribulose  (cytosol)
   Genes: CP102280_1_2527

4. L-ribulose-5-phosphate 4-epimerase (rxn04082_c0), EC 5.1.3.4
   L-ribulose-5-phosphate ⇌ D-Xylulose5-phosphate  (cytosol)
   Genes: CP102280_1_2525

Genes: CP102280_1_2527, CP102280_1_2525